# Cardiolipin Biosynthesis CL(14:1(9Z)/18:0/18:0/18:1(11Z)) (SMP0097380, PW098403)

Organism: Drosophila melanogaster
Category: Metabolic

## Summary
Cardiolipin (CL) is an important component of the inner mitochondrial membrane where it constitutes about 20% of the total lipid composition. It is essential for the optimal function of numerous enzymes that are involved in mitochondrial energy metabolism (Wikipedia). Cardiolipin biosynthesis occurs mainly in the mitochondria, but there also exists an alternative synthesis route for CDP-diacylglycerol that takes place in the endoplasmic reticulum. This second route may supplement this pathway. All membrane-localized enzymes are coloured dark green in the image. First, dihydroxyacetone phosphate (or glycerone phosphate) from glycolysis is used by the cytosolic enzyme glycerol-3-phosphate dehydrogenase [NAD(+)] to synthesize sn-glycerol 3-phosphate. Second, the mitochondrial outer membrane enzyme glycerol-3-phosphate acyltransferase esterifies an acyl-group to the sn-1 position of sn-glycerol 3-phosphate to form 1-acyl-sn-glycerol 3-phosphate (lysophosphatidic acid or LPA). Third, the enzyme 1-acyl-sn-glycerol-3-phosphate acyltransferase converts LPA into phosphatidic acid (PA or 1,2-diacyl-sn-glycerol 3-phosphate) by esterifying an acyl-group to the sn-2 position of the glycerol backbone. PA is then transferred to the inner mitochondrial membrane to continue cardiolipin synthesis. Fourth, magnesium-dependent phosphatidate cytidylyltransferase catalyzes the conversion of PA into CDP-diacylglycerol. Fifth, CDP-diacylglycerol--glycerol-3-phosphate 3-phosphatidyltransferase synthesizes phosphatidylglycerophosphate (PGP). Sixth, phosphatidylglycerophosphatase and protein-tyrosine phosphatase dephosphorylates PGP to form phosphatidylglycerol (PG). Last, cardiolipin synthase catalyzes the synthesis of cardiolipin by transferring a phosphatidyl group from a second CDP-diacylglycerol to PG. It requires a divalent metal cation cofactor.

## Proteins
Phosphatidate cytidylyltransferase (CdsA-RA, B6IDT4); BcDNA.GH07066 (mino, Q9Y137); 1-acyl-sn-glycerol-3-phosphate acyltransferase (Agpat1, Q9VYJ4); Glycerol-3-phosphate dehydrogenase [NAD(+)], cytoplasmic (Gpdh, Q9VML0); CDP-diacylglycerol--glycerol-3-phosphate 3-phosphatidyltransferase (PL D, Q9VE36); Phosphatidylglycerophosphatase and protein-tyrosine phosphatase 1 (PTPMT1, Q9VCI6); Probable cardiolipin synthase (CMP-forming) (CLS, Q9VBN4)

## Metabolites
CDP-DG(14:1(9Z)/18:0); CDP-DG(18:0/18:1(11Z)); CL(14:1(9Z)/18:0/18:0/18:1(11Z)); Coenzyme A; Cytidine monophosphate; Cytidine triphosphate; Dihydroxyacetone phosphate; Glycerol 3-phosphate; Hydrogen Ion; LPA(14:1(9Z)/0:0); Myristoleoyl-CoA; NAD; NADH; PA(14:1(9Z)/18:0); PG(14:1(9Z)/18:0); PGP(14:1(9Z)/18:0); Phosphate; Pyrophosphate; Stearoyl-CoA; Water

## Steps
1. NADH + Dihydroxyacetone phosphate + Hydrogen Ion => NAD + Glycerol 3-phosphate; catalyst: Glycerol-3-phosphate dehydrogenase [NAD(+)], cytoplasmic (Gpdh)
2. Myristoleoyl-CoA + Glycerol 3-phosphate => Coenzyme A + LPA(14:1(9Z)/0:0); catalyst: BcDNA.GH07066 (mino)
3. Stearoyl-CoA + LPA(14:1(9Z)/0:0) => Coenzyme A + PA(14:1(9Z)/18:0); catalyst: 1-acyl-sn-glycerol-3-phosphate acyltransferase (Agpat1)
4. Transport: PA(14:1(9Z)/18:0) [Mitochondrial Outer Membrane] => PA(14:1(9Z)/18:0) [Mitochondrial Inner Membrane]
5. Cytidine triphosphate + PA(14:1(9Z)/18:0) => CDP-DG(14:1(9Z)/18:0) + Pyrophosphate; catalyst: Phosphatidate cytidylyltransferase (CdsA-RA); EC 2.7.7.41
6. CDP-DG(14:1(9Z)/18:0) + Glycerol 3-phosphate => Cytidine monophosphate + PGP(14:1(9Z)/18:0); catalyst: CDP-diacylglycerol--glycerol-3-phosphate 3-phosphatidyltransferase (PL D); EC 2.7.8.5
7. PGP(14:1(9Z)/18:0) + Water => PG(14:1(9Z)/18:0) + Phosphate; catalyst: Phosphatidylglycerophosphatase and protein-tyrosine phosphatase 1 (PTPMT1)
8. PG(14:1(9Z)/18:0) + CDP-DG(18:0/18:1(11Z)) => Cytidine monophosphate + CL(14:1(9Z)/18:0/18:0/18:1(11Z)); catalyst: Probable cardiolipin synthase (CMP-forming) (CLS)

## Linked pathways
Glycolysis via Dihydroxyacetone phosphate